Pathway: Metabolic pathways - Salmonella enterica subsp. enterica serovar Enteritidis EC20090332 (part 5 of 10)
KEGG pathway senv01100
Organism: Salmonella enterica subsp. enterica serovar Enteritidis EC20090332 (Prokaryotes > Bacteria > Enterobacteria > Salmonella)
Genes are placed on KEGG's reference pathway by orthology. The organism may not use every step.

CMP-KDO biosynthesis, ribulose-5P => CMP-KDO (module M00063, complete in this genome):
1) D-Ribulose 5-phosphate <=> D-Arabinose 5-phosphate. D-Arabinose 5-phosphate <=> D-Ribulose 5-phosphate (R01530, EC 5.3.1.13). Catalysed by arabinose-5-phosphate isomerase: AU39_16235.
2) D-Arabinose 5-phosphate <=> 3-Deoxy-D-manno-octulosonate 8-phosphate. 3-Deoxy-D-manno-octulosonate 8-phosphate + Orthophosphate <=> Phosphoenolpyruvate + D-Arabinose 5-phosphate + H2O (R03254, EC 2.5.1.55). Catalysed by 2-dehydro-3-deoxyphosphooctonate aldolase (KDO 8-P synthase): AU39_06495.
3) 3-Deoxy-D-manno-octulosonate 8-phosphate <=> 3-Deoxy-D-manno-octulosonate. 3-Deoxy-D-manno-octulosonate 8-phosphate + H2O <=> 3-Deoxy-D-manno-octulosonate + Orthophosphate (R03350, EC 3.1.3.45). Catalysed by 3-deoxy-D-manno-octulosonate 8-phosphate phosphatase (KDO 8-P phosphatase): AU39_16240.
4) 3-Deoxy-D-manno-octulosonate <=> CMP-3-deoxy-D-manno-octulosonate. CTP + 3-Deoxy-D-manno-octulosonate <=> Diphosphate + CMP-3-deoxy-D-manno-octulosonate (R03351, EC 2.7.7.38). Catalysed by 3-deoxy-manno-octulosonate cytidylyltransferase (CMP-KDO synthetase): AU39_04615.

Histidine degradation, histidine => N-formiminoglutamate => glutamate (module M00045, complete in this genome):
1) L-Histidine <=> Urocanate. L-Histidine <=> Urocanate + Ammonia (R01168, EC 4.3.1.3). Catalysed by histidine ammonia-lyase: AU39_03820.
2) Urocanate <=> 4-Imidazolone-5-propanoate. 4-Imidazolone-5-propanoate <=> Urocanate + H2O (R02914, EC 4.2.1.49). Catalysed by urocanate hydratase: AU39_03815.
3) 4-Imidazolone-5-propanoate <=> N-Formimino-L-glutamate. 4-Imidazolone-5-propanoate + H2O <=> N-Formimino-L-glutamate (R02288, EC 3.5.2.7). Catalysed by imidazolonepropionase: AU39_03800.
4) N-Formimino-L-glutamate <=> N-Formyl-L-glutamate. Reaction R02286. No gene is listed for this step.
5) N-Formyl-L-glutamate <=> L-Glutamate. Reaction R00525. No gene is listed for this step.
- Alternative to steps 4-5: N-Formimino-L-glutamate <=> L-Glutamate. N-Formimino-L-glutamate + H2O <=> L-Glutamate + Formamide (R02285, EC 3.5.3.8). Catalysed by formiminoglutamase: AU39_03805.

Assimilatory sulfate reduction, sulfate => H2S (module M00176, complete in this genome):
1) Sulfate <=> Adenylyl sulfate. ATP + Sulfate <=> Diphosphate + Adenylyl sulfate (R00529, EC 2.7.7.4). Catalysed by sulfate adenylyltransferase subunit 1: cysN (AU39_14095); sulfate adenylyltransferase subunit 2: AU39_14100.
2) Adenylyl sulfate <=> 3'-Phosphoadenylyl sulfate. ATP + Adenylyl sulfate <=> ADP + 3'-Phosphoadenylyl sulfate (R00509, EC 2.7.1.25). Catalysed by adenylylsulfate kinase: AU39_14090.
3) 3'-Phosphoadenylyl sulfate <=> Sulfite. Thioredoxin + 3'-Phosphoadenylyl sulfate <=> Thioredoxin disulfide + Sulfite + Adenosine 3',5'-bisphosphate (R02021, EC 1.8.4.8). Catalysed by phosphoadenosine phosphosulfate reductase: AU39_14155.
4) Sulfite <=> Hydrogen sulfide. Hydrogen sulfide + 3 NADP+ + 3 H2O <=> Sulfite + 3 NADPH + 3 H+ (R00858, EC 1.8.1.2). Catalysed by sulfite reductase (NADPH) flavoprotein alpha-component: cysJ (AU39_14165); sulfite reductase (NADPH) hemoprotein beta-component: AU39_14160; anaerobic sulfite reductase subunit C: AU39_12830; anaerobic sulfite reductase subunit A: AU39_12820; anaerobic sulfite reductase subunit B: AU39_12825.

Glycine cleavage system (module M00621, complete in this genome):
1) Glycine + Lipoylprotein <=> [Protein]-S8-aminomethyldihydrolipoyllysine + CO2 (R03425, EC 1.4.4.2). Catalysed by glycine cleavage system P protein (glycine dehydrogenase): AU39_14725.
2) [Protein]-S8-aminomethyldihydrolipoyllysine + Tetrahydrofolate <=> Dihydrolipoylprotein + 5,10-Methylenetetrahydrofolate + Ammonia (R04125, EC 2.1.2.10). Catalysed by glycine cleavage system T protein (aminomethyltransferase): gcvT (AU39_14735).
3) Dihydrolipoylprotein <=> Lipoylprotein. Dihydrolipoylprotein + NAD+ <=> Lipoylprotein + NADH + H+ (R03815, EC 1.8.1.4). Catalysed by dihydrolipoyl dehydrogenase: AU39_00780.
4) From the substrate of step 2: Glycine + Tetrahydrofolate <=> Ammonia + 5,10-Methylenetetrahydrofolate. Glycine + Tetrahydrofolate + NAD+ <=> 5,10-Methylenetetrahydrofolate + Ammonia + CO2 + NADH + H+ (R01221, EC 1.4.1.27). Catalysed by glycine cleavage system P protein (glycine dehydrogenase): AU39_14725; dihydrolipoyl dehydrogenase: AU39_00780; glycine cleavage system T protein (aminomethyltransferase): gcvT; glycine cleavage system H protein: AU39_14730.

Galactose degradation, Leloir pathway, galactose => alpha-D-glucose-1P (module M00632, complete in this genome):
1) D-Galactose <=> alpha-D-Galactose (R10619, EC 5.1.3.3). Catalysed by aldose 1-epimerase: galM (AU39_03730), AU39_19715.
2) alpha-D-Galactose <=> alpha-D-Galactose 1-phosphate. ATP + alpha-D-Galactose <=> ADP + alpha-D-Galactose 1-phosphate (R01092, EC 2.7.1.6). Catalysed by galactokinase: AU39_03735.
3) alpha-D-Galactose 1-phosphate + UDP-glucose <=> UDP-alpha-D-galactose + D-Glucose 1-phosphate. UDP-glucose + alpha-D-Galactose 1-phosphate <=> D-Glucose 1-phosphate + UDP-alpha-D-galactose (R00955, EC 2.7.7.12). Catalysed by UDPglucose--hexose-1-phosphate uridylyltransferase: AU39_03740.
4) UDP-alpha-D-galactose <=> UDP-glucose. UDP-glucose <=> UDP-alpha-D-galactose (R00291, EC 5.1.3.2). Catalysed by UDP-glucose 4-epimerase: AU39_03745.

Leucine biosynthesis, 2-oxoisovalerate => 2-oxoisocaproate (module M00432, complete in this genome):
1) 3-Methyl-2-oxobutanoic acid + Acetyl-CoA <=> alpha-Isopropylmalate. alpha-Isopropylmalate + CoA <=> Acetyl-CoA + 3-Methyl-2-oxobutanoic acid + H2O (R01213, EC 2.3.3.13). Catalysed by 2-isopropylmalate synthase: AU39_00570.
2) alpha-Isopropylmalate => (2R,3S)-3-Isopropylmalate. alpha-Isopropylmalate <=> 2-Isopropylmaleate + H2O (R03968, EC 4.2.1.33). Catalysed by 3-isopropylmalate/(R)-2-methylmalate dehydratase large subunit: AU39_00560, AU39_01590; 3-isopropylmalate/(R)-2-methylmalate dehydratase small subunit: leuD (AU39_00555), AU39_01595. Then: (2R,3S)-3-Isopropylmalate <=> 2-Isopropylmaleate + H2O (R04001, EC 4.2.1.33). Catalysed by 3-isopropylmalate/(R)-2-methylmalate dehydratase large subunit: AU39_00560, AU39_01590; 3-isopropylmalate/(R)-2-methylmalate dehydratase small subunit: leuD, AU39_01595.
3) (2R,3S)-3-Isopropylmalate <=> 4-Methyl-2-oxopentanoate. (2R,3S)-3-Isopropylmalate + NAD+ <=> (2S)-2-Isopropyl-3-oxosuccinate + NADH + H+ (R04426, EC 1.1.1.85). Catalysed by 3-isopropylmalate dehydrogenase: AU39_00565. Then: 4-Methyl-2-oxopentanoate + CO2 <=> (2S)-2-Isopropyl-3-oxosuccinate (R01652). Non-enzymatic.

Fatty acid biosynthesis, initiation (module M00082, complete in this genome):
1) Acetyl-CoA <=> Malonyl-CoA. ATP + Acetyl-CoA + HCO3- <=> ADP + Orthophosphate + Malonyl-CoA (R00742, EC 6.4.1.2). Catalysed by acetyl-CoA carboxylase, biotin carboxylase subunit: AU39_16575; acetyl-CoA carboxylase carboxyl transferase subunit alpha: AU39_01185; acetyl-CoA carboxylase carboxyl transferase subunit beta: AU39_11890; acetyl-CoA carboxylase biotin carboxyl carrier protein: AU39_16570.
2) Malonyl-CoA <=> Malonyl-[acyl-carrier protein]. Malonyl-CoA + Acyl-carrier protein <=> CoA + Malonyl-[acyl-carrier protein] (R01626, EC 2.3.1.39). Catalysed by [acyl-carrier-protein] S-malonyltransferase: AU39_09610.
3) From the substrate of step 1: Acetyl-CoA <=> Acetyl-[acyl-carrier protein]. Reaction R01624. No gene is listed for this step.
4) Acetyl-[acyl-carrier protein] + Malonyl-[acyl-carrier protein] <=> Acetoacetyl-[acp]. Reaction R04355 (AU39_11950, AU39_09595), as in step 1 of module M00083.
- Alternative to steps 3-4: Acetyl-CoA + Malonyl-[acyl-carrier protein] <=> Acetoacetyl-[acp]. Acetyl-CoA + Malonyl-[acyl-carrier protein] <=> Acetoacetyl-[acp] + CoA + CO2 (R10707, EC 2.3.1.180). Catalysed by 3-oxoacyl-[acyl-carrier-protein] synthase III: AU39_09615.

Pyruvate oxidation, pyruvate => acetyl-CoA (module M00307, complete in this genome):
1) Pyruvate + Thiamin diphosphate => 2-(alpha-Hydroxyethyl)thiamine diphosphate. Pyruvate + Thiamin diphosphate <=> 2-(alpha-Hydroxyethyl)thiamine diphosphate + CO2 (R00014, EC 1.2.4.1, 2.2.1.6). Catalysed by pyruvate dehydrogenase E1 component: aceE (AU39_00770); acetolactate synthase I/II/III large subunit: AU39_00580, AU39_18635, AU39_19150; acetolactate synthase I/III small subunit: ilvH, AU39_18630; acetolactate synthase II small subunit: ilvM.
2) 2-(alpha-Hydroxyethyl)thiamine diphosphate + Enzyme N6-(lipoyl)lysine <=> [Dihydrolipoyllysine-residue acetyltransferase] S-acetyldihydrolipoyllysine + Thiamin diphosphate (R03270, EC 1.2.4.1). Catalysed by pyruvate dehydrogenase E1 component: aceE.
3) [Dihydrolipoyllysine-residue acetyltransferase] S-acetyldihydrolipoyllysine => Acetyl-CoA + Enzyme N6-(dihydrolipoyl)lysine. Acetyl-CoA + Enzyme N6-(dihydrolipoyl)lysine <=> CoA + [Dihydrolipoyllysine-residue acetyltransferase] S-acetyldihydrolipoyllysine (R02569, EC 2.3.1.12). Catalysed by pyruvate dehydrogenase E2 component (dihydrolipoyllysine-residue acetyltransferase): aceF (AU39_00775).
- Alternative to steps 1-3: Pyruvate <=> Acetyl-CoA. Pyruvate + CoA + NAD+ <=> Acetyl-CoA + CO2 + NADH + H+ (R00209, EC 1.2.1.104). Catalysed by pyruvate dehydrogenase E1 component: aceE; dihydrolipoyl dehydrogenase: AU39_00780; pyruvate dehydrogenase E2 component (dihydrolipoyllysine-residue acetyltransferase): aceF. Alternatively: 2 Reduced ferredoxin + Acetyl-CoA + CO2 + 2 H+ <=> 2 Oxidized ferredoxin + Pyruvate + CoA (R01196, EC 1.2.7.1). Catalysed by pyruvate-ferredoxin/flavodoxin oxidoreductase: AU39_07240. Alternatively: Pyruvate + CoA + Oxidized flavodoxin <=> Acetyl-CoA + CO2 + Reduced flavodoxin (R10866, EC 1.2.8.1). Catalysed by pyruvate-ferredoxin/flavodoxin oxidoreductase: AU39_07240.
4) Enzyme N6-(dihydrolipoyl)lysine <=> Enzyme N6-(lipoyl)lysine. Reaction R07618 (AU39_00780), as in step 6 of module M00009.

dTDP-L-Rha biosynthesis, Glc-1P => dTDP-L-Rha (module M00793, complete in this genome):
1) D-Glucose 1-phosphate <=> dTDP-glucose. dTTP + D-Glucose 1-phosphate <=> Diphosphate + dTDP-glucose (R02328, EC 2.7.7.24). Catalysed by glucose-1-phosphate thymidylyltransferase: AU39_10580.
2) dTDP-glucose <=> dTDP-4-oxo-6-deoxy-D-glucose. dTDP-glucose <=> dTDP-4-oxo-6-deoxy-D-glucose + H2O (R06513, EC 4.2.1.46). Catalysed by dTDP-glucose 4,6-dehydratase: AU39_10590, AU39_19250.
3) dTDP-4-oxo-6-deoxy-D-glucose <=> dTDP-4-dehydro-beta-L-rhamnose (R06514, EC 5.1.3.13). Catalysed by dTDP-4-dehydrorhamnose 3,5-epimerase: AU39_10575.
4) dTDP-4-dehydro-beta-L-rhamnose <=> dTDP-L-rhamnose. dTDP-L-rhamnose + NADP+ <=> dTDP-4-dehydro-beta-L-rhamnose + NADPH + H+ (R02777, EC 1.1.1.133). Catalysed by dTDP-4-dehydrorhamnose reductase: AU39_10585.

Lipoic acid biosynthesis, plants and bacteria, octanoyl-ACP => dihydrolipoyl-E2/H (module M00881, complete in this genome):
1) Octanoyl-[acp] <=> [Lipoyl-carrier protein E2]-N6-octanoyl-L-lysine. Octanoyl-[acp] + Lipoyl-carrier protein E2 <=> [Lipoyl-carrier protein E2]-N6-octanoyl-L-lysine + Acyl-carrier protein (R12427, EC 2.3.1.181). Catalysed by lipoyl(octanoyl) transferase: AU39_03090.
2) [Lipoyl-carrier protein E2]-N6-octanoyl-L-lysine <=> Enzyme N6-(dihydrolipoyl)lysine. [Lipoyl-carrier protein E2]-N6-octanoyl-L-lysine + [Fe-S] cluster scaffold protein carrying a [4Fe-4S]2+ cluster + 2 S-Adenosyl-L-methionine + 2 Reduced [2Fe-2S] ferredoxin + 8 H+ <=> Enzyme N6-(dihydrolipoyl)lysine + [Fe-S] cluster scaffold protein + 2 Hydrogen sulfide + 4 Fe2+ + 2 L-Methionine + 2 5'-Deoxyadenosine + 2 Oxidized [2Fe-2S] ferredoxin (R12423, EC 2.8.1.8). Catalysed by lipoyl synthase: AU39_03080.
3) From the substrate of step 1: Octanoyl-[acp] <=> [Glycine cleavage system H]-N6-octanoyl-L-lysine. Octanoyl-[acp] + Glycine cleavage system H <=> [Glycine cleavage system H]-N6-octanoyl-L-lysine + Acyl-carrier protein (R12428, EC 2.3.1.181). Catalysed by lipoyl(octanoyl) transferase: AU39_03090.
4) [Glycine cleavage system H]-N6-octanoyl-L-lysine <=> Dihydrolipoylprotein. [Glycine cleavage system H]-N6-octanoyl-L-lysine + [Fe-S] cluster scaffold protein carrying a [4Fe-4S]2+ cluster + 2 S-Adenosyl-L-methionine + 2 Reduced [2Fe-2S] ferredoxin + 8 H+ <=> Dihydrolipoylprotein + [Fe-S] cluster scaffold protein + 2 Hydrogen sulfide + 4 Fe2+ + 2 L-Methionine + 2 5'-Deoxyadenosine + 2 Oxidized [2Fe-2S] ferredoxin (R12424, EC 2.8.1.8). Catalysed by lipoyl synthase: AU39_03080.

Thiamine salvage pathway, HMP/HET => TMP (module M00899, complete in this genome):
1) 5-(2-Hydroxyethyl)-4-methylthiazole <=> 4-Methyl-5-(2-phosphooxyethyl)thiazole. ATP + 5-(2-Hydroxyethyl)-4-methylthiazole <=> ADP + 4-Methyl-5-(2-phosphooxyethyl)thiazole (R04448, EC 2.7.1.50). Catalysed by hydroxyethylthiazole kinase: AU39_10825.
2) New starting compound: 4-Amino-5-hydroxymethyl-2-methylpyrimidine <=> 4-Amino-2-methyl-5-(phosphooxymethyl)pyrimidine. ATP + 4-Amino-5-hydroxymethyl-2-methylpyrimidine <=> ADP + 4-Amino-2-methyl-5-(phosphooxymethyl)pyrimidine (R03471, EC 2.7.1.49). Catalysed by hydroxymethylpyrimidine/phosphomethylpyrimidine kinase: AU39_10820.
3) 4-Amino-2-methyl-5-(phosphooxymethyl)pyrimidine <=> 4-Amino-5-hydroxymethyl-2-methylpyrimidine diphosphate. Reaction R04509 (AU39_10820), as in step 7 of module M00127.
4) 4-Amino-5-hydroxymethyl-2-methylpyrimidine diphosphate + 4-Methyl-5-(2-phosphooxyethyl)thiazole <=> Thiamin monophosphate. 4-Amino-5-hydroxymethyl-2-methylpyrimidine diphosphate + 4-Methyl-5-(2-phosphooxyethyl)thiazole <=> Diphosphate + Thiamin monophosphate (R03223, EC 2.5.1.3). Catalysed by thiamine-phosphate pyrophosphorylase: AU39_20470.

dTDP-D-Fuc4NAc biosynthesis, Glc-1P => dTDP-D-Fuc4NAc (module M01025, complete in this genome):
1) D-Glucose 1-phosphate <=> dTDP-glucose. Reaction R02328 (AU39_10580), as in step 1 of module M00793.
2) dTDP-glucose <=> dTDP-4-oxo-6-deoxy-D-glucose. Reaction R06513 (AU39_10590, AU39_19250), as in step 2 of module M00793.
3) dTDP-4-oxo-6-deoxy-D-glucose <=> dTDP-4-amino-4,6-dideoxy-D-galactose. dTDP-4-amino-4,6-dideoxy-D-galactose + 2-Oxoglutarate <=> dTDP-4-oxo-6-deoxy-D-glucose + L-Glutamate (R04438, EC 2.6.1.59). Catalysed by dTDP-4-amino-4,6-dideoxygalactose transaminase: AU39_19265.
4) dTDP-4-amino-4,6-dideoxy-D-galactose <=> dTDP-4-acetamido-4,6-dideoxy-alpha-D-galactose. Acetyl-CoA + dTDP-4-amino-4,6-dideoxy-D-galactose <=> CoA + dTDP-4-acetamido-4,6-dideoxy-alpha-D-galactose (R10142, EC 2.3.1.210). Catalysed by dTDP-4-amino-4,6-dideoxy-D-galactose acyltransferase: AU39_19260.

Serine biosynthesis, glycerate-3P => serine (module M00020, complete in this genome):
1) 3-Phospho-D-glycerate <=> 3-Phosphonooxypyruvate. 3-Phospho-D-glycerate + NAD+ <=> 3-Phosphonooxypyruvate + NADH + H+ (R01513, EC 1.1.1.95). Catalysed by D-3-phosphoglycerate dehydrogenase / 2-oxoglutarate reductase: AU39_14770.
2) 3-Phosphonooxypyruvate <=> O-Phospho-L-serine. O-Phospho-L-serine + 2-Oxoglutarate <=> 3-Phosphonooxypyruvate + L-Glutamate (R04173, EC 2.6.1.52). Catalysed by phosphoserine aminotransferase: AU39_04560.
3) O-Phospho-L-serine <=> L-Serine. O-Phospho-L-serine + H2O <=> L-Serine + Orthophosphate (R00582, EC 3.1.3.3). Catalysed by phosphoserine phosphatase: serB (AU39_22410).

Phenylalanine biosynthesis, chorismate => phenylpyruvate => phenylalanine (module M00024, complete in this genome):
1) Chorismate <=> Prephenate (R01715, EC 5.4.99.5). Catalysed by chorismate mutase: AU39_09250; chorismate mutase / prephenate dehydratase: pheA (AU39_13135); chorismate mutase / prephenate dehydrogenase: tyrA (AU39_13145).
2) Prephenate <=> Phenylpyruvate. Prephenate <=> Phenylpyruvate + H2O + CO2 (R01373, EC 4.2.1.51). Catalysed by chorismate mutase / prephenate dehydratase: pheA.
3) Phenylpyruvate <=> L-Phenylalanine. L-Phenylalanine + 2-Oxoglutarate <=> Phenylpyruvate + L-Glutamate (R00694, EC 2.6.1.1, 2.6.1.57, 2.6.1.9). Catalysed by aspartate aminotransferase: AU39_04665; histidinol-phosphate aminotransferase: AU39_10465; aromatic-amino-acid transaminase: AU39_20805.

Tyrosine biosynthesis, chorismate => HPP => tyrosine (module M00025, complete in this genome):
1) Chorismate <=> Prephenate. Reaction R01715 (AU39_09250, pheA, tyrA), as in step 1 of module M00024.
2) Prephenate <=> 3-(4-Hydroxyphenyl)pyruvate. Prephenate + NAD+ <=> 3-(4-Hydroxyphenyl)pyruvate + CO2 + NADH + H+ (R01728, EC 1.3.1.12). Catalysed by chorismate mutase / prephenate dehydrogenase: tyrA.
3) 3-(4-Hydroxyphenyl)pyruvate <=> L-Tyrosine. L-Tyrosine + 2-Oxoglutarate <=> 3-(4-Hydroxyphenyl)pyruvate + L-Glutamate (R00734, EC 2.6.1.1, 2.6.1.57, 2.6.1.9). Catalysed by aspartate aminotransferase: AU39_04665; histidinol-phosphate aminotransferase: AU39_10465; aromatic-amino-acid transaminase: AU39_20805.

Proline biosynthesis, glutamate => proline (module M00015, complete in this genome):
1) L-Glutamate <=> L-Glutamyl 5-phosphate. ATP + L-Glutamate <=> ADP + L-Glutamyl 5-phosphate (R00239, EC 2.7.2.11). Catalysed by glutamate 5-kinase: AU39_01545.
2) L-Glutamyl 5-phosphate <=> L-Glutamate 5-semialdehyde. L-Glutamate 5-semialdehyde + Orthophosphate + NADP+ <=> L-Glutamyl 5-phosphate + NADPH + H+ (R03313, EC 1.2.1.41). Catalysed by glutamate-5-semialdehyde dehydrogenase: AU39_01550.
3) L-Glutamate 5-semialdehyde <=> (S)-1-Pyrroline-5-carboxylate. L-Glutamate 5-semialdehyde <=> (S)-1-Pyrroline-5-carboxylate + H2O (R03314). Non-enzymatic.
4) (S)-1-Pyrroline-5-carboxylate <=> L-Proline. L-Proline + NADP+ <=> (S)-1-Pyrroline-5-carboxylate + NADPH + H+ (R01251, EC 1.5.1.2). Catalysed by pyrroline-5-carboxylate reductase: AU39_01875.

UDP-Glc biosynthesis, Glc => UDP-Glc (module M00549, complete in this genome):
1) alpha-D-Glucose <=> alpha-D-Glucose 6-phosphate. Reaction R01786 (glk), as in step 1 of module M00001.
2) alpha-D-Glucose 6-phosphate <=> D-Glucose 1-phosphate. D-Glucose 1-phosphate <=> alpha-D-Glucose 6-phosphate (R00959, EC 5.4.2.2). Catalysed by phosphoglucomutase: AU39_03410.
3) D-Glucose 1-phosphate <=> UDP-glucose. UTP + D-Glucose 1-phosphate <=> Diphosphate + UDP-glucose (R00289, EC 2.7.7.9). Catalysed by UTP--glucose-1-phosphate uridylyltransferase: AU39_06610, AU39_10595.

Phosphatidylethanolamine (PE) biosynthesis, PA => PS => PE (module M00093, complete in this genome):
1) Phosphatidate <=> CDP-diacylglycerol. CTP + Phosphatidate <=> Diphosphate + CDP-diacylglycerol (R01799, EC 2.7.7.41). Catalysed by phosphatidate cytidylyltransferase: cdsA (AU39_01135).
2) CDP-diacylglycerol <=> Phosphatidylserine. CDP-diacylglycerol + L-Serine <=> CMP + Phosphatidylserine (R01800, EC 2.7.8.8). Catalysed by CDP-diacylglycerol---serine O-phosphatidyltransferase: pssA (AU39_13070).
3) Phosphatidylserine <=> Phosphatidylethanolamine. Phosphatidylserine <=> Phosphatidylethanolamine + CO2 (R02055, EC 4.1.1.65). Catalysed by phosphatidylserine decarboxylase: psd (AU39_21300).

Arginine biosynthesis, ornithine => arginine (module M00844, complete in this genome):
1) Carbamoyl phosphate + L-Ornithine <=> L-Citrulline. Carbamoyl phosphate + L-Ornithine <=> Orthophosphate + L-Citrulline (R01398, EC 2.1.3.3). Catalysed by ornithine carbamoyltransferase: AU39_21790, AU39_21810.
2) L-Citrulline + L-Aspartate <=> N-(L-Arginino)succinate. ATP + L-Citrulline + L-Aspartate <=> AMP + Diphosphate + N-(L-Arginino)succinate (R01954, EC 6.3.4.5). Catalysed by argininosuccinate synthase: AU39_16105.
3) N-(L-Arginino)succinate <=> L-Arginine + Fumarate. N-(L-Arginino)succinate <=> Fumarate + L-Arginine (R01086, EC 4.3.2.1). Catalysed by argininosuccinate lyase: AU39_20285.

Sulfoquinovose degradation, sulfoglycolytic Embden-Meyerhof pathway, beta-sulfoquinovose => (S)-DHPS (module M01049, complete in this genome):
1) 6-Sulfo-beta-D-quinovose <=> 6-Deoxy-6-sulfo-D-fructose (R10765, EC 5.3.1.31). Catalysed by sulfoquinovose isomerase: AU39_19720.
2) 6-Deoxy-6-sulfo-D-fructose <=> 6-Deoxy-6-sulfo-D-fructose 1-phosphate. ATP + 6-Deoxy-6-sulfo-D-fructose <=> ADP + 6-Deoxy-6-sulfo-D-fructose 1-phosphate (R10970, EC 2.7.1.184). Catalysed by sulfofructose kinase: AU39_19735.
3) 6-Deoxy-6-sulfo-D-fructose 1-phosphate <=> (2S)-3-Sulfolactaldehyde. 6-Deoxy-6-sulfo-D-fructose 1-phosphate <=> Glycerone phosphate + (2S)-3-Sulfolactaldehyde (R10760, EC 4.1.2.57). Catalysed by sulfofructosephosphate aldolase: AU39_19725.
4) (2S)-3-Sulfolactaldehyde <=> (2S)-2,3-Dihydroxypropane-1-sulfonate. (2S)-2,3-Dihydroxypropane-1-sulfonate + NAD+ <=> (2S)-3-Sulfolactaldehyde + NADH + H+ (R10719, EC 1.1.1.373). Catalysed by 4-hydroxybutyrate dehydrogenase / sulfolactaldehyde 3-reductase: AU39_19730.

GDP-Man biosynthesis, Fru-6P => GDP-Man (module M01000, complete in this genome):
1) D-Fructose 6-phosphate <=> D-Mannose 6-phosphate. D-Mannose 6-phosphate <=> D-Fructose 6-phosphate (R00772, EC 5.3.1.8). Catalysed by mannose-6-phosphate isomerase: AU39_08195.
2) D-Mannose 6-phosphate <=> D-Mannose 1-phosphate (R01818, EC 5.4.2.8). Catalysed by phosphomannomutase: AU39_10515, AU39_10625.
3) D-Mannose 1-phosphate <=> GDP-mannose. GTP + D-Mannose 1-phosphate <=> Diphosphate + GDP-mannose (R00885, EC 2.7.7.13). Catalysed by mannose-1-phosphate guanylyltransferase: AU39_10520, cpsB (AU39_10630).

Cysteine biosynthesis, serine => cysteine (module M00021, complete in this genome):
1) L-Serine <=> O-Acetyl-L-serine. L-Serine + Acetyl-CoA <=> O-Acetyl-L-serine + CoA (R00586, EC 2.3.1.30). Catalysed by serine O-acetyltransferase: cysE (AU39_18180).
2) O-Acetyl-L-serine + Hydrogen sulfide <=> L-Cysteine. O-Acetyl-L-serine + Hydrogen sulfide <=> L-Cysteine + Acetate (R00897, EC 2.5.1.47). Catalysed by cysteine synthase: AU39_02245, AU39_12240.

C10-C20 isoprenoid biosynthesis, bacteria (module M00364, complete in this genome):
1) Dimethylallyl diphosphate + Isopentenyl diphosphate <=> Geranyl diphosphate. Dimethylallyl diphosphate + Isopentenyl diphosphate <=> Diphosphate + Geranyl diphosphate (R01658, EC 2.5.1.1). Catalysed by farnesyl diphosphate synthase: AU39_02065.
2) Geranyl diphosphate + Isopentenyl diphosphate <=> trans,trans-Farnesyl diphosphate. Geranyl diphosphate + Isopentenyl diphosphate <=> Diphosphate + trans,trans-Farnesyl diphosphate (R02003, EC 2.5.1.10). Catalysed by farnesyl diphosphate synthase: AU39_02065.
3) trans,trans-Farnesyl diphosphate + Isopentenyl diphosphate <=> Geranylgeranyl diphosphate. Reaction R02061. No gene is listed for this step.

Glutathione biosynthesis, glutamate => glutathione (module M00118, complete in this genome):
1) L-Glutamate <=> gamma-L-Glutamyl-L-cysteine. ATP + L-Glutamate + L-Cysteine <=> ADP + Orthophosphate + gamma-L-Glutamyl-L-cysteine (R00894, EC 6.3.2.2). Catalysed by glutamate---cysteine ligase: AU39_13520; glutamate---cysteine ligase / carboxylate-amine ligase: AU39_02825.
2) gamma-L-Glutamyl-L-cysteine <=> Glutathione. ATP + gamma-L-Glutamyl-L-cysteine + Glycine <=> ADP + Orthophosphate + Glutathione (R00497, EC 6.3.2.3). Catalysed by glutathione synthase: AU39_14935.

Phosphate acetyltransferase-acetate kinase pathway, acetyl-CoA => acetate (module M00579, complete in this genome):
1) Acetyl-CoA <=> Acetyl phosphate. Acetyl-CoA + Orthophosphate <=> CoA + Acetyl phosphate (R00230, EC 2.3.1.8). Catalysed by phosphotransacetylase: AU39_12420; phosphate acetyltransferase: AU39_11740.
2) Acetyl phosphate <=> Acetate. ATP + Acetate <=> ADP + Acetyl phosphate (R00315, EC 2.7.2.1). Catalysed by acetate kinase: AU39_11735.

Glycogen degradation, glycogen => glucose-6P (module M00855, complete in this genome):
1) Starch <=> D-Glucose 1-phosphate. Starch + Orthophosphate <=> Amylose + D-Glucose 1-phosphate (R02111, EC 2.4.1.1). Catalysed by glycogen phosphorylase: AU39_17235, AU39_17330; 4-alpha-glucanotransferase: malQ (AU39_17230); glycogen debranching enzyme: AU39_17345.
2) D-Glucose 1-phosphate <=> D-Glucose 6-phosphate (R08639, EC 5.4.2.2). Catalysed by phosphoglucomutase: AU39_03410.

Proline degradation, proline => glutamate (module M00970, complete in this genome):
1) L-Proline <=> (S)-1-Pyrroline-5-carboxylate. L-Proline + Quinone <=> (S)-1-Pyrroline-5-carboxylate + Hydroquinone (R01253, EC 1.5.5.2). Catalysed by RHH-type transcriptional regulator, proline utilization regulon repressor / proline dehydrogenase / delta 1-pyrroline-5-carboxylate dehydrogenase: putA (AU39_05075).
2) (S)-1-Pyrroline-5-carboxylate <=> L-Glutamate 5-semialdehyde. L-Glutamate 5-semialdehyde <=> (S)-1-Pyrroline-5-carboxylate + H2O (R03314). Non-enzymatic.
3) L-Glutamate 5-semialdehyde <=> L-Glutamate. L-Glutamate 5-semialdehyde + NADP+ + H2O <=> L-Glutamate + NADPH + H+ (R13148, EC 1.2.1.88). Catalysed by RHH-type transcriptional regulator, proline utilization regulon repressor / proline dehydrogenase / delta 1-pyrroline-5-carboxylate dehydrogenase: putA.

GDP-L-Fuc biosynthesis, GDP-Man => GDP-L-Fuc (module M01016, complete in this genome):
1) GDP-mannose <=> GDP-4-dehydro-6-deoxy-D-mannose. GDP-mannose <=> GDP-4-dehydro-6-deoxy-D-mannose + H2O (R00888, EC 4.2.1.47). Catalysed by GDPmannose 4,6-dehydratase: AU39_10650.
2) GDP-4-dehydro-6-deoxy-D-mannose <=> GDP-L-fucose. GDP-L-fucose + NADP+ <=> GDP-4-dehydro-6-deoxy-D-mannose + NADPH + H+ (R05692, EC 1.1.1.271). Catalysed by GDP-L-fucose synthase: AU39_10645.

UDP-ManNAcA biosynthesis, UDP-GlcNAc => UDP-ManNAcA (module M01014, complete in this genome):
1) UDP-N-acetyl-alpha-D-glucosamine <=> UDP-N-acetyl-D-mannosamine (R00420, EC 5.1.3.14). Catalysed by UDP-N-acetylglucosamine 2-epimerase (non-hydrolysing): AU39_19240.
2) UDP-N-acetyl-D-mannosamine <=> UDP-N-acetyl-D-mannosaminouronate. UDP-N-acetyl-D-mannosamine + 2 NAD+ + H2O <=> UDP-N-acetyl-D-mannosaminouronate + 2 NADH + 2 H+ (R03317, EC 1.1.1.336). Catalysed by UDP-N-acetyl-D-mannosaminuronic acid dehydrogenase: wecC (AU39_19245).

Cobalamin biosynthesis, anaerobic, uroporphyrinogen III => sirohydrochlorin => cobyrinate a,c-diamide (module M00924, partly present):
1) Uroporphyrinogen III <=> Precorrin 2. Reaction R03194 (cysG, AU39_19320), as in step 6 of module M00846.
2) Precorrin 2 <=> Sirohydrochlorin. Reaction R03947 (cysG), as in step 7 of module M00846.
3) Sirohydrochlorin <=> Cobalt-sirohydrochlorin. Sirohydrochlorin + Cobalt ion <=> Cobalt-sirohydrochlorin + 2 H+ (R05807, EC 4.99.1.3). Catalysed by sirohydrochlorin cobaltochelatase: AU39_10220.
4) Cobalt-sirohydrochlorin <=> Cobalt-factor III. Cobalt-sirohydrochlorin + S-Adenosyl-L-methionine <=> Cobalt-factor III + S-Adenosyl-L-homocysteine (R05808, EC 2.1.1.151). Catalysed by precorrin-2/cobalt-factor-2 C20-methyltransferase: AU39_10215.
5) Cobalt-factor III <=> Cobalt-precorrin 4. S-Adenosyl-L-methionine + Cobalt-factor III + Reduced acceptor <=> S-Adenosyl-L-homocysteine + Cobalt-precorrin 4 + Acceptor (R11580, EC 2.1.1.272). Catalysed by precorrin-3B C17-methyltransferase / cobalt-factor III methyltransferase: cbiH (AU39_10230).
6) Cobalt-precorrin 4 <=> Cobalt-precorrin 5A. Cobalt-precorrin 4 + S-Adenosyl-L-methionine <=> Cobalt-precorrin 5A + S-Adenosyl-L-homocysteine (R05810, EC 2.1.1.271). Catalysed by precorrin-4/cobalt-precorrin-4 C11-methyltransferase: cbiF (AU39_10240).
7) Cobalt-precorrin 5A <=> Cobalt-precorrin 5B. Cobalt-precorrin 5A + H2O <=> Cobalt-precorrin 5B + Acetaldehyde (R07772, EC 3.7.1.12). Catalysed by cobalt-precorrin 5A hydrolase: AU39_10235.
8) Cobalt-precorrin 5B <=> Cobalt-precorrin 6. Cobalt-precorrin 5B + S-Adenosyl-L-methionine <=> Cobalt-precorrin 6 + S-Adenosyl-L-homocysteine (R07773, EC 2.1.1.195). Catalysed by cobalt-precorrin-5B (C1)-methyltransferase: cbiD (AU39_10255).
9) Cobalt-precorrin 6 <=> Cobalt-dihydro-precorrin 6. Cobalt-precorrin 6 + NADH + H+ <=> Cobalt-dihydro-precorrin 6 + NAD+ (R05812, EC 1.3.1.106). Catalysed by precorrin-6A/cobalt-precorrin-6A reductase: AU39_10225.
10) Cobalt-dihydro-precorrin 6 <=> Cobalt-precorrin 7. Cobalt-dihydro-precorrin 6 + S-Adenosyl-L-methionine <=> Cobalt-precorrin 7 + S-Adenosyl-L-homocysteine + CO2 (R07774, EC 2.1.1.196). Catalysed by cobalt-precorrin-6B (C15)-methyltransferase: AU39_10245.
11) Cobalt-precorrin 7 <=> Cobalt-precorrin 8. Cobalt-precorrin 7 + S-Adenosyl-L-methionine <=> Cobalt-precorrin 8 + S-Adenosyl-L-homocysteine (R07775, EC 2.1.1.289). Catalysed by cobalt-precorrin-7 (C5)-methyltransferase: AU39_10250.
12) Cobalt-precorrin 8 <=> Cobyrinate (R05814, EC 5.4.99.60). Catalysed by precorrin-8X/cobalt-precorrin-8 methylmutase: cbiC (AU39_10260).
13) Cobyrinate <=> Cob(II)yrinate a,c diamide. Cobyrinate + 2 L-Glutamine + 2 ATP + 2 H2O <=> Cob(II)yrinate a,c diamide + 2 L-Glutamate + 2 ADP + 2 Orthophosphate (R05815, EC 6.3.5.11). Catalysed by cobyrinic acid a,c-diamide synthase: AU39_10270.

Reductive pentose phosphate cycle (Calvin cycle) (module M00165, partly present):
1) CO2 + D-Ribulose 1,5-bisphosphate <=> 3-Phospho-D-glycerate. Reaction R00024. No gene is listed for this step.
2) 3-Phospho-D-glycerate <=> 3-Phospho-D-glyceroyl phosphate. Reaction R01512 (AU39_14805), as in step 7 of module M00001.
3) 3-Phospho-D-glyceroyl phosphate <=> D-Glyceraldehyde 3-phosphate. Reaction R01061 (AU39_09135), as in step 6 of module M00001.
4) D-Glyceraldehyde 3-phosphate <=> Glycerone phosphate. Reaction R01015 (AU39_20045), as in step 5 of module M00001.
5) D-Glyceraldehyde 3-phosphate + Glycerone phosphate <=> D-Fructose 1,6-bisphosphate. Reaction R01068 (AU39_14800, AU39_10795), as in step 4 of module M00001.
6) D-Fructose 1,6-bisphosphate <=> D-Fructose 6-phosphate. Reaction R00762 (AU39_20065, AU39_21640), as in step 8 of module M00003.
7) D-Fructose 6-phosphate + D-Glyceraldehyde 3-phosphate <=> D-Erythrose 4-phosphate + D-Xylulose 5-phosphate. Reaction R01067 (AU39_11750, AU39_11755, AU39_12455, AU39_14840), as in step 8 of module M00004.
8) D-Erythrose 4-phosphate + Glycerone phosphate <=> Sedoheptulose 1,7-bisphosphate. Sedoheptulose 1,7-bisphosphate <=> Glycerone phosphate + D-Erythrose 4-phosphate (R01829, EC 4.1.2.13). Catalysed by fructose-bisphosphate aldolase, class II: AU39_14800; fructose-bisphosphate aldolase, class I: AU39_10795.
